One subsystem of SRR9220211.asm1 (Gibbons-Lab/2021_microbiome_course_data), a genome-scale metabolic model of an organism or community that the file does not name: 3 reactions and 4 genes.
The model file names no subsystems; reactions are grouped by the subsystem or pathway that their identifiers have in BiGG, VMH, KEGG or MetaCyc, so a group may be only a fragment of its pathway.

reaction | equation | compartment | EC | gene rule | PMID
N-acetyl-L,L-diaminopimelate deacetylase | H2O + N6-Acetyl-LL-2,6-diaminoheptanedioate <-> LL-2,6-Diaminoheptanedioate + Acetate | cytosol | 3.5.1.47 | k141_854_8 or k141_95_6 | -
Dihydrodipicolinate reductase (NADH) reversible | 2,3-Dihydrodipicolinate + H+ + NADH -> NAD+ + 2,3,4,5-Tetrahydrodipicolinate | cytosol | 1.3.1.26 | k141_854_4 | -
L-2,3,4,5-tetrahydrodipicolinate N2-acetyltransferase | Acetyl-CoA + H2O + 2,3,4,5-Tetrahydrodipicolinate <-> CoA + N-Acetyl-L-2-amino-6-oxopimelate | cytosol | 2.3.1.-, 2.3.1.89 | k141_854_5 | -

Subsystem: Lysine biosynthesis